# Cardiolipin Biosynthesis CL(16:0/16:0/17:0/24:0) (SMP0205915)

Organism: Homo sapiens
Category: Metabolite Pathway / Metabolic

## Summary
Cardiolipin (CL) is an important component of the inner mitochondrial membrane where it constitutes about 20% of the total lipid composition. It is essential for the optimal function of numerous enzymes that are involved in mitochondrial energy metabolism (Wikipedia). Cardiolipin biosynthesis occurs mainly in the mitochondria, but there also exists an alternative synthesis route for CDP-diacylglycerol that takes place in the endoplasmic reticulum. This second route may supplement this pathway. All membrane-localized enzymes are coloured dark green in the image. First, dihydroxyacetone phosphate (or glycerone phosphate) from glycolysis is used by the cytosolic enzyme glycerol-3-phosphate dehydrogenase [NAD(+)] to synthesize sn-glycerol 3-phosphate. Second, the mitochondrial outer membrane enzyme glycerol-3-phosphate acyltransferase esterifies an acyl-group to the sn-1 position of sn-glycerol 3-phosphate to form 1-acyl-sn-glycerol 3-phosphate (lysophosphatidic acid or LPA). Third, the enzyme 1-acyl-sn-glycerol-3-phosphate acyltransferase converts LPA into phosphatidic acid (PA or 1,2-diacyl-sn-glycerol 3-phosphate) by esterifying an acyl-group to the sn-2 position of the glycerol backbone. PA is then transferred to the inner mitochondrial membrane to continue cardiolipin synthesis. Fourth, magnesium-dependent phosphatidate cytidylyltransferase catalyzes the conversion of PA into CDP-diacylglycerol. Fifth, CDP-diacylglycerol--glycerol-3-phosphate 3-phosphatidyltransferase synthesizes phosphatidylglycerophosphate (PGP). Sixth, phosphatidylglycerophosphatase and protein-tyrosine phosphatase dephosphorylates PGP to form phosphatidylglycerol (PG). Last, cardiolipin synthase catalyzes the synthesis of cardiolipin by transferring a phosphatidyl group from a second CDP-diacylglycerol to PG. It requires a divalent metal cation cofactor.

## References
PMID 16678169, PMID 21173190, PMID 22409430, PMID 16460752, PMID 24549054, PMID 7772607, PMID 14702039, PMID 17974005